Isoquinoline alkaloid biosynthesis in Bibersteinia trehalosi USDA-ARS-USMARC-192
Subsystem of Path2Models BMID000000142246, a genome-scale metabolic model of Bibersteinia trehalosi USDA-ARS-USMARC-192. It holds 2 reactions and 2 genes.
The model assigns no subsystems; reactions are grouped by the KEGG pathway of their KEGG reaction, so a group may be only a fragment of its pathway. Arrows are two-way because the pipeline did not curate directions.

reaction | equation | compartment | EC | gene rule | PMID
MNXR32524_i: L-tyrosine:2-oxoglutarate aminotransferase | 2-oxoglutarate + L-tyrosine zwitterion ⇌ 3-(4-hydroxyphenyl)pyruvate + L-glutamate | intracellular | 2.6.1.1, 2.6.1.5, 2.6.1.57, 2.6.1.9 | WQG_11150 or WQG_4970 | -
MNXR14134_i: L-Tyrosine:oxygen oxidoreductase (deaminating) | H(+) + H2O + dioxygen + L-tyrosine zwitterion ⇌ H(+) + NH4(+) + 3-(4-hydroxyphenyl)pyruvate + hydrogen peroxide | intracellular | 1.4.3.2 | WQG_11150 or WQG_4970 | -

Genes: WQG_11150, WQG_4970